One subsystem of SRR9274620.asm1 (Gibbons-Lab/2021_microbiome_course_data), a genome-scale metabolic model of an organism or community that the file does not name: 3 reactions and 3 genes.
The model file names no subsystems; reactions are grouped by the subsystem or pathway that their identifiers have in BiGG, VMH, KEGG or MetaCyc, so a group may be only a fragment of its pathway.

- (S)-3-Methyl-2-oxopentanoate + L-Glutamate ⇌ 2-Oxoglutarate + L-Isoleucine in the cytosol. Branched-chain-amino-acid transaminase, encoded by k141_32_84 or k141_37_136.
- 2-Oxoglutarate + D-Alanine ⇌ D-Glutamate + Pyruvate in the cytosol. D-alanine transaminase (EC 2.6.1.21), encoded by k141_29_22. Rhea 15869, 15870; KEGG R01148; MetaNetX MNXR95696.
- Glycine betaine + Phosphate + Reduced thioredoxin + H+ → Acetyl phosphate + H2O + Trimethylamine + Oxidized thioredoxin in the cytosol. SR5, no gene assigned.

Subsystem: Stickland Reaction